One subsystem of mitomodels (opencobra/cobratoolbox), a genome-scale metabolic model of Homo sapiens: 9 reactions and 99 genes (part 3 of 3).

- 2 H+ [mitochondrion] + 2 Ferricytochrome c [mitochondrion] + Ubiquinol-10 [mitochondrion] -> 4 H+ [cytosol] + ubiquinone-10 [mitochondrion] + 2 Ferrocytochrome C [mitochondrion]. ubiquinol-6 cytochrome c reductase, Complex III, encoded by (UQCRC1) and (UQCRH) and (MT-CYB) and (UQCR10) and (UQCR11) and (UQCRC2) and (UQCRFS1) and (CYC1) and (UQCRQ) and (UQCRB) or (UQCRC1) and (UQCRH) and (MT-CYB) and (UQCR10) and (UQCR11) and (UQCRC2) and (CYC1) and (UQCRFS1) and (UQCRQ) and (UQCRB). PMID 10453733, 11047755. INVALID ECO TERM: IFH
- 7.92 H+ [mitochondrion] + O2 [mitochondrion] + 4 Ferrocytochrome C [mitochondrion] -> 1.96 H2O [mitochondrion] + 4 H+ [cytosol] + 4 Ferricytochrome c [mitochondrion] + 0.02 superoxide [mitochondrion]. cytochrome c oxidase, mitochondrial Complex IV, encoded by (COX8A) and (COX7A2) and (COX5B) and (COX4I1) and (COX8C) and (COX7A2L) and (COX7C) and (MT-CO1) and (COX7B) and (COX6A2) and (COX6C) and (MT-CO2) and (COX5A) and (COX6B2) and (MT-CO3) and (COX7B2) and (COX7A1) and (COX6B1) and (COX4I2) and (COX6A1). PMID 10869362, 12241082. TV, 2% O2 lost in O2-

Subsystem: Oxidative phosphorylation